Lactobacillus brantae DSM 23927 (Tjmoutinho/Lactobacillus): Fatty acid elongation
Organism: Lacticaseibacillus brantae DSM 23927
6 reactions and 1 gene.
The model file names no subsystems; reactions are grouped by the subsystem or pathway that their identifiers have in BiGG, VMH, KEGG or MetaCyc, so a group may be only a fragment of its pathway.

1. Hexanoyl-CoA:acetyl-CoA C-acyltransferase, EC 2.3.1.16
   Acetyl-CoA + Hexanoyl-CoA <-> CoA + 3-Oxooctanoyl-CoA  (cytosol)
   Genes: 1423727_._3_._peg_._137

2. Octanoyl-CoA:acetyl-CoA C-acyltransferase, EC 2.3.1.16
   Acetyl-CoA + Octanoyl-CoA <-> CoA + 3-Oxodecanoyl-CoA  (cytosol)
   Genes: 1423727_._3_._peg_._137

3. myristoyl-CoA:acetylCoA C-myristoyltransferase, EC 2.3.1.155, 2.3.1.16
   Acetyl-CoA + Myristoyl-CoA <-> CoA + 3-Oxopalmitoyl-CoA  (cytosol)
   Genes: 1423727_._3_._peg_._137

4. Decanoyl-CoA:acetyl-CoA C-acyltransferase, EC 2.3.1.16
   Acetyl-CoA + Decanoyl-CoA <-> CoA + 3-Oxododecanoyl-CoA  (cytosol)
   Genes: 1423727_._3_._peg_._137

5. butanoyl-CoA:acetyl-CoA C-butanoyltransferase, EC 2.3.1.16, 2.3.1.9
   Acetyl-CoA + Butyryl-CoA <-> CoA + 3-Oxohexanoyl-CoA  (cytosol)
   Genes: 1423727_._3_._peg_._137 or 1423727_._3_._peg_._137

6. Lauroyl-CoA:acetyl-CoA C-acyltransferase, EC 2.3.1.16
   Acetyl-CoA + Lauroyl-CoA <-> CoA + 3-Oxotetradecanoyl-CoA  (cytosol)
   Genes: 1423727_._3_._peg_._137